A KEGG organism pathway
Organism: Legionella pneumophila subsp. pneumophila Lorraine (serogroup 1) (Prokaryotes > Bacteria > other Gammaproteobacteria > Legionella)
Derived from the reference map by orthology, which does not show that the pathway is active here.

## Reaction sequence 1
1. ADP => dADP. dADP + Thioredoxin disulfide + H2O <=> Thioredoxin + ADP (R02017, EC 1.17.4.1). Catalysed by ribonucleoside-diphosphate reductase alpha chain: rir (LPO_1819); ribonucleoside-diphosphate reductase beta chain: rir2 (LPO_1820).
2. dADP <=> dATP. ATP + dADP <=> ADP + dATP (R01137, EC 2.7.4.6). Catalysed by nucleoside-diphosphate kinase: ndk (LPO_1562).
3. New starting compound: GDP => dGDP. dGDP + Thioredoxin disulfide + H2O <=> GDP + Thioredoxin (R02019, EC 1.17.4.1). Catalysed by ribonucleoside-diphosphate reductase alpha chain: rir; ribonucleoside-diphosphate reductase beta chain: rir2.
4. dGDP <=> dGTP. ATP + dGDP <=> ADP + dGTP (R01857, EC 2.7.4.6). Catalysed by nucleoside-diphosphate kinase: ndk.
5. New starting compound: CDP => dCDP. dCDP + Thioredoxin disulfide + H2O <=> Thioredoxin + CDP (R02024, EC 1.17.4.1). Catalysed by ribonucleoside-diphosphate reductase alpha chain: rir; ribonucleoside-diphosphate reductase beta chain: rir2.
6. dCDP <=> dCTP. ATP + dCDP <=> ADP + dCTP (R02326, EC 2.7.4.6). Catalysed by nucleoside-diphosphate kinase: ndk.
7. New starting compound: UDP <=> dUDP. dUDP + Thioredoxin disulfide + H2O <=> Thioredoxin + UDP (R02018, EC 1.17.4.1). Catalysed by ribonucleoside-diphosphate reductase alpha chain: rir; ribonucleoside-diphosphate reductase beta chain: rir2.
8. dUDP <=> dUTP. ATP + dUDP <=> ADP + dUTP (R02331, EC 2.7.4.6). Catalysed by nucleoside-diphosphate kinase: ndk.

## Reaction sequence 2
1. UDP <=> dUDP. Reaction R02018 (rir, rir2), as in step 7 of reaction sequence 1.
2. dUDP <=> dUTP. Reaction R02331 (ndk), as in step 8 of reaction sequence 1.
3. dUTP => dUMP. dUTP + H2O <=> dUMP + Diphosphate (R02100, EC 3.6.1.23). Catalysed by dUTP diphosphatase: dut (LPO_2676).
4. dUMP => dTMP. dUMP + 5,10-Methylenetetrahydrofolate <=> Dihydrofolate + dTMP (R02101, EC 2.1.1.45). Catalysed by thymidylate synthase: thyA (LPO_3173).
5. dTMP => dTDP. ATP + dTMP <=> ADP + dTDP (R02094, EC 2.7.4.9). Catalysed by dTMP kinase: tmk (LPO_1395).
6. dTDP <=> dTTP. ATP + dTDP <=> ADP + dTTP (R02093, EC 2.7.4.6). Catalysed by nucleoside-diphosphate kinase: ndk.

## Reaction sequence 3
1. IMP => Xanthosine 5'-phosphate. IMP + NAD+ + H2O <=> Xanthosine 5'-phosphate + NADH + H+ (R01130, EC 1.1.1.205). Catalysed by IMP dehydrogenase: guaB (LPO_1762), LPO_3144.
2. Xanthosine 5'-phosphate => GMP. ATP + Xanthosine 5'-phosphate + Ammonia <=> AMP + Diphosphate + GMP (R01230, EC 6.3.5.2). Catalysed by GMP synthase (glutamine-hydrolysing): guaA (LPO_1761). Alternatively: ATP + Xanthosine 5'-phosphate + L-Glutamine + H2O <=> AMP + Diphosphate + GMP + L-Glutamate (R01231, EC 6.3.5.2). Catalysed by GMP synthase (glutamine-hydrolysing): guaA.
3. GMP <=> GDP. ATP + GMP <=> ADP + GDP (R00332, EC 2.7.4.8). Catalysed by guanylate kinase: gmk (LPO_2109).
4. GDP <=> GTP. ATP + GDP <=> ADP + GTP (R00330, EC 2.7.4.6). Catalysed by nucleoside-diphosphate kinase: ndk.

## Reaction sequence 4
1. UMP <=> UDP. ATP + UMP <=> ADP + UDP (R00158, EC 2.7.4.22). Catalysed by uridylate kinase: pyrH (LPO_1746).
2. UDP <=> UTP. ATP + UDP <=> ADP + UTP (R00156, EC 2.7.4.6). Catalysed by nucleoside-diphosphate kinase: ndk.
3. UTP => CTP. ATP + UTP + Ammonia <=> ADP + Orthophosphate + CTP (R00571, EC 6.3.4.2). Catalysed by CTP synthase: pyrG (LPO_1197). Alternatively: ATP + UTP + L-Glutamine + H2O <=> ADP + Orthophosphate + CTP + L-Glutamate (R00573, EC 6.3.4.2). Catalysed by CTP synthase: pyrG.
4. CTP <=> CDP. ATP + CDP <=> ADP + CTP (R00570, EC 2.7.4.6). Catalysed by nucleoside-diphosphate kinase: ndk.

## Reaction sequence 5
1. IMP => N6-(1,2-Dicarboxyethyl)-AMP. GTP + IMP + L-Aspartate <=> GDP + Orthophosphate + N6-(1,2-Dicarboxyethyl)-AMP (R01135, EC 6.3.4.4). Catalysed by adenylosuccinate synthase: purA (LPO_0554).
2. N6-(1,2-Dicarboxyethyl)-AMP => AMP. N6-(1,2-Dicarboxyethyl)-AMP <=> Fumarate + AMP (R01083, EC 4.3.2.2). Catalysed by adenylosuccinate lyase: purB (LPO_0878).
3. AMP <=> ADP. ATP + AMP <=> 2 ADP (R00127, EC 2.7.4.3). Catalysed by adenylate kinase: adk (LPO_1408).
4. ADP <=> ATP. ATP + NDP <=> ADP + Nucleoside triphosphate (R00331, EC 2.7.4.6). Catalysed by nucleoside-diphosphate kinase: ndk.

## Reaction sequence 6 (genes listed for only part of it)
1. AMP => IMP. Reaction R00181. No gene is listed for this step.
2. IMP => Inosine. IMP + H2O <=> Inosine + Orthophosphate (R01126, EC 3.1.3.5). Catalysed by 5'-nucleotidase: LPO_2956; 5'/3'-nucleotidase: surE (LPO_1267).
3. From the substrate of step 1: AMP => Adenosine. AMP + H2O <=> Adenosine + Orthophosphate (R00183, EC 3.1.3.5). Catalysed by 5'-nucleotidase: LPO_2956; 5'/3'-nucleotidase: surE.
4. Adenosine => Inosine. Adenosine + H2O <=> Inosine + Ammonia (R01560, EC 3.5.4.4). Catalysed by adenosine deaminase: add (LPO_0564), add (LPO_0651); purine-nucleoside/S-methyl-5'-thioadenosine phosphorylase / adenosine deaminase: LPO_1315.
5. Inosine <=> Hypoxanthine. Inosine + Orthophosphate <=> Hypoxanthine + alpha-D-Ribose 1-phosphate (R01863, EC 2.4.2.1). Catalysed by purine-nucleoside phosphorylase: xapA (LPO_1431); purine-nucleoside/S-methyl-5'-thioadenosine phosphorylase / adenosine deaminase: LPO_1315.
6. Hypoxanthine => Xanthine. Reaction R01768 or R01769. No gene is listed for this step.
7. Xanthine => Urate. Reaction R02103 or R02107. No gene is listed for this step.

## Reaction sequence 7 (genes listed for only part of it)
1. GMP => Guanosine. GMP + H2O <=> Guanosine + Orthophosphate (R01227, EC 3.1.3.5). Catalysed by 5'-nucleotidase: LPO_2956; 5'/3'-nucleotidase: surE.
2. Guanosine <=> Guanine. Guanosine + Orthophosphate <=> Guanine + alpha-D-Ribose 1-phosphate (R02147, EC 2.4.2.1). Catalysed by purine-nucleoside phosphorylase: xapA; purine-nucleoside/S-methyl-5'-thioadenosine phosphorylase / adenosine deaminase: LPO_1315.
3. Guanine => Xanthine. Guanine + H2O <=> Xanthine + Ammonia (R01676, EC 3.5.4.3). Catalysed by guanine deaminase: gad (LPO_2079).
4. Xanthine => Urate. Reaction R02103 or R02107. No gene is listed for this step.

## Further reactions
  Hypoxanthine => IMP. IMP + Diphosphate <=> Hypoxanthine + 5-Phospho-alpha-D-ribose 1-diphosphate (R01132, EC 2.4.2.8). Catalysed by hypoxanthine phosphoribosyltransferase: ppt (LPO_1532).
  dGTP => Deoxyguanosine. dGTP + H2O <=> Deoxyguanosine + Triphosphate (R01856, EC 3.1.5.1). Catalysed by dGTPase: LPO_1938.
  dGMP => Deoxyguanosine. dGMP + H2O <=> Deoxyguanosine + Orthophosphate (R01968, EC 3.1.3.5). Catalysed by 5'-nucleotidase: LPO_2956; 5'/3'-nucleotidase: surE.
  Deoxyguanosine <=> Guanine. Deoxyguanosine + Orthophosphate <=> Guanine + 2-Deoxy-D-ribose 1-phosphate (R01969, EC 2.4.2.1). Catalysed by purine-nucleoside phosphorylase: xapA.
  Guanine => GMP. GMP + Diphosphate <=> Guanine + 5-Phospho-alpha-D-ribose 1-diphosphate (R01229, EC 2.4.2.8). Catalysed by hypoxanthine phosphoribosyltransferase: ppt.
  dGMP <=> dGDP. ATP + dGMP <=> ADP + dGDP (R02090, EC 2.7.4.8). Catalysed by guanylate kinase: gmk.
  Uracil => UMP. UMP + Diphosphate <=> Uracil + 5-Phospho-alpha-D-ribose 1-diphosphate (R00966, EC 2.4.2.9). Catalysed by uracil phosphoribosyltransferase: upp (LPO_2315).
  UMP => Uridine. UMP + H2O <=> Uridine + Orthophosphate (R00963, EC 3.1.3.5). Catalysed by 5'-nucleotidase: LPO_2956; 5'/3'-nucleotidase: surE.
  Uridine => UMP. ATP + Uridine <=> ADP + UMP (R00964, EC 2.7.1.48). Catalysed by uridine kinase: LPO_1180, udk (LPO_1919).
  Uridine => UMP. GTP + Uridine <=> GDP + UMP (R00968, EC 2.7.1.48). Catalysed by uridine kinase: LPO_1180, udk.
  Uridine <=> Uracil. Uridine + Orthophosphate <=> Uracil + alpha-D-Ribose 1-phosphate (R01876, EC 2.4.2.3). Catalysed by uridine phosphorylase: LPO_1413.
  CMP => Cytidine. CMP + H2O <=> Cytidine + Orthophosphate (R00511, EC 3.1.3.5). Catalysed by 5'-nucleotidase: LPO_2956; 5'/3'-nucleotidase: surE.
  Cytidine => CMP. ATP + Cytidine <=> ADP + CMP (R00513, EC 2.7.1.48). Catalysed by uridine kinase: LPO_1180, udk.
  CMP <=> CDP. ATP + CMP <=> ADP + CDP (R00512, EC 2.7.4.25). Catalysed by CMP/dCMP kinase: kcy (LPO_1417).
  Cytidine => CMP. GTP + Cytidine <=> GDP + CMP (R00517, EC 2.7.1.48). Catalysed by uridine kinase: LPO_1180, udk.
  Cytidine => Uridine. Cytidine + H2O <=> Uridine + Ammonia (R01878, EC 3.5.4.5). Catalysed by cytidine deaminase: LPO_1432.
  dUMP => dUDP. ATP + dUMP <=> ADP + dUDP (R02098, EC 2.7.4.9). Catalysed by dTMP kinase: tmk.
  dUMP => Deoxyuridine. dUMP + H2O <=> Deoxyuridine + Orthophosphate (R02102, EC 3.1.3.5). Catalysed by 5'-nucleotidase: LPO_2956; 5'/3'-nucleotidase: surE.
  Deoxyuridine => dUMP. ATP + Deoxyuridine <=> ADP + dUMP (R02099, EC 2.7.1.21). Catalysed by thymidine kinase: tdk (LPO_0714).
  dCMP => Deoxycytidine. dCMP + H2O <=> Deoxycytidine + Orthophosphate (R01664, EC 3.1.3.5). Catalysed by 5'-nucleotidase: LPO_2956; 5'/3'-nucleotidase: surE.
  dCMP <=> dCDP. ATP + dCMP <=> ADP + dCDP (R01665, EC 2.7.4.25). Catalysed by CMP/dCMP kinase: kcy.
  Deoxycytidine => Deoxyuridine. Deoxycytidine + H2O <=> Deoxyuridine + Ammonia (R02485, EC 3.5.4.5). Catalysed by cytidine deaminase: LPO_1432.
  dCTP => dUTP. dCTP + H2O <=> dUTP + Ammonia (R02325, EC 3.5.4.13). Catalysed by dCTP deaminase: dcd (LPO_3284).
  dTMP => Thymidine. dTMP + H2O <=> Thymidine + Orthophosphate (R01569, EC 3.1.3.5). Catalysed by 5'-nucleotidase: LPO_2956; 5'/3'-nucleotidase: surE.
  Thymidine => dTMP. ATP + Thymidine <=> ADP + dTMP (R01567, EC 2.7.1.21). Catalysed by thymidine kinase: tdk.
  Thymidine <=> Thymine. Thymidine + Orthophosphate <=> Thymine + 2-Deoxy-D-ribose 1-phosphate (R01570, EC 2.4.2.4). Catalysed by thymidine phosphorylase: LPO_2808.
  dTTP => dTMP. dTTP + H2O <=> dTMP + Diphosphate (R11323, EC 3.6.1.-). Catalysed by nucleoside triphosphate pyrophosphatase: LPO_2139.
  Adenosine <=> Adenine. Adenosine + Orthophosphate <=> Adenine + alpha-D-Ribose 1-phosphate (R01561, EC 2.4.2.1). Catalysed by purine-nucleoside phosphorylase: xapA; purine-nucleoside/S-methyl-5'-thioadenosine phosphorylase / adenosine deaminase: LPO_1315.
  Xanthine => Xanthosine 5'-phosphate. Xanthosine 5'-phosphate + Diphosphate <=> Xanthine + 5-Phospho-alpha-D-ribose 1-diphosphate (R02142, EC 2.4.2.8). Catalysed by hypoxanthine phosphoribosyltransferase: ppt.
  Xanthosine 5'-phosphate => Xanthosine. Xanthosine 5'-phosphate + H2O <=> Xanthosine + Orthophosphate (R02719, EC 3.1.3.5). Catalysed by 5'-nucleotidase: LPO_2956; 5'/3'-nucleotidase: surE.
  Xanthosine <=> Xanthine. Xanthosine + Orthophosphate <=> Xanthine + alpha-D-Ribose 1-phosphate (R02297, EC 2.4.2.1). Catalysed by purine-nucleoside phosphorylase: xapA.
  UTP => UMP. UTP + H2O <=> UMP + Diphosphate (R00662, EC 3.6.1.-). Catalysed by nucleoside triphosphate pyrophosphatase: LPO_2139.
  CTP => CMP. CTP + H2O <=> CMP + Diphosphate (R00515, EC 3.6.1.-). Catalysed by nucleoside triphosphate pyrophosphatase: LPO_2139.
  XTP => Xanthosine 5'-phosphate. XTP + H2O <=> Xanthosine 5'-phosphate + Diphosphate (R02720, EC 3.6.1.66). Catalysed by XTP/dITP diphosphohydrolase: yggV (LPO_2673).
  dIDP <=> dITP. ATP + dIDP <=> ADP + dITP (R03530, EC 2.7.4.6). Catalysed by nucleoside-diphosphate kinase: ndk.
  dITP => 2'-Deoxyinosine 5'-phosphate. dITP + H2O <=> 2'-Deoxyinosine 5'-phosphate + Diphosphate (R03531, EC 3.6.1.66). Catalysed by XTP/dITP diphosphohydrolase: yggV.
  2'-Deoxyinosine 5'-phosphate => Deoxyinosine. 2'-Deoxyinosine 5'-phosphate + H2O <=> Deoxyinosine + Orthophosphate (R12958, EC 3.1.3.5). Catalysed by 5'-nucleotidase: LPO_2956; 5'/3'-nucleotidase: surE.
  Deoxyinosine <=> Hypoxanthine. Deoxyinosine + Orthophosphate <=> Hypoxanthine + 2-Deoxy-D-ribose 1-phosphate (R02748, EC 2.4.2.1). Catalysed by purine-nucleoside phosphorylase: xapA.
  IDP <=> ITP. ATP + IDP <=> ADP + ITP (R00722, EC 2.7.4.6). Catalysed by nucleoside-diphosphate kinase: ndk.
  dAMP <=> dADP. ATP + dAMP <=> ADP + dADP (R01547, EC 2.7.4.3). Catalysed by adenylate kinase: adk.
  dAMP => Deoxyadenosine. dAMP + H2O <=> Deoxyadenosine + Orthophosphate (R02088, EC 3.1.3.5). Catalysed by 5'-nucleotidase: LPO_2956; 5'/3'-nucleotidase: surE.
  Deoxyadenosine => Deoxyinosine. Deoxyadenosine + H2O <=> Deoxyinosine + Ammonia (R02556, EC 3.5.4.4). Catalysed by adenosine deaminase: add.
  Deoxyadenosine <=> Adenine. Deoxyadenosine + Orthophosphate <=> Adenine + 2-Deoxy-D-ribose 1-phosphate (R02557, EC 2.4.2.1). Catalysed by purine-nucleoside phosphorylase: xapA.

This pathway is Nucleotide metabolism - Legionella pneumophila subsp. pneumophila Lorraine (serogroup 1).
KEGG pathway lpo01232
Class: Pathway map

## Modules complete in this genome
  Adenine ribonucleotide biosynthesis, IMP => ADP,ATP (M00049)
  Guanine ribonucleotide biosynthesis, IMP => GDP,GTP (M00050)
  Pyrimidine ribonucleotide biosynthesis, UMP => UDP/UTP,CDP/CTP (M00052)
  Deoxyribonucleotide biosynthesis, ADP/GDP/CDP/UDP => dATP/dGTP/dCTP/dUTP (M00053)
  Pyrimidine deoxyribonucleotide biosynthesis, UDP => dTTP (M00938)
